# Phenylalanine metabolism - Patiriisocius sp. Uisw_017
KEGG pathway pati00360
Organism: Patiriisocius sp. Uisw_017 (Prokaryotes > Bacteria > Bacteroidota > Patiriisocius)
The steps and any description are KEGG's general ones. This genome's genes are matched to them by orthology.
Only part of this genome's gene assignments is listed here.
Class: Metabolism > Amino acid metabolism

[Reactions]
* Phenylpyruvate <=> L-Phenylalanine. L-Phenylalanine + 2-Oxoglutarate <=> Phenylpyruvate + L-Glutamate (R00694, EC 2.6.1.9). Catalysed by histidinol-phosphate aminotransferase: hisC (ABXT67_14700).
